Carbon fixation in photosynthetic organisms in Granulicatella elegans ATCC 700633
Subsystem of 626369.3 (emmamglass/ProbioticsAndWomensHealth), a genome-scale metabolic model of Granulicatella elegans ATCC 700633. It holds 3 reactions and 4 genes.
The model file names no subsystems; reactions are grouped by the subsystem or pathway that their identifiers have in BiGG, VMH, KEGG or MetaCyc, so a group may be only a fragment of its pathway.
The model names genes by KEGG entries, such as jda:BW727_102059. These are probably homologs, not this organism's own genes.

reaction | equation | compartment | EC | gene rule | PMID
Transketolase, Putative | D-fructose-6-phosphate + Glyceraldehyde3-phosphate <=> D-Xylulose5-phosphate + D-Erythrose4-phosphate | cytosol | 2.2.1.1 | jda:BW727_102059 or slu:KE3_0446 | -
Sedoheptulose 1,7-Bisphosphate D-Glyceraldehyde-3-Phosphate-Lyase | D-Erythrose4-phosphate + Glycerone-phosphate <=> Sedoheptulose 1,7-bisphosphate | cytosol | 4.1.2.-, 4.1.2.13 | siz:SI82_01175 | -
D-fructose-6-phosphate D-erythrose-4-phosphate-lyase (adding phosphate, acetyl-phosphate-forming) | 6-O-phosphonato-beta-D-fructofuranose + Phosphate => H2O + Acetylphosphate + D-Erythrose4-phosphate | cytosol | 4.1.2.22 | prd:F7984_02080 | -